detoxification of reactive carbonyls in chloroplasts in an organism or community that the file does not name
Subsystem of filtered-Reactions.tbl (DriesClose/Validation-PaRMMoSaHN), a genome-scale metabolic model of an organism or community that the file does not name. It holds 26 reactions and 6 genes.

reaction | equation | compartment | EC | gene rule | PMID
Ethanol:NADP+ oxidoreductase | NADP + Ethanol <-> H+ + NADPH + Acetaldehyde | cytosol | 1.1.1.2 | HFBJIN_09995 or HFBJIN_12605 | -
Glycerol:NAD+ oxidoreductase | NAD + Glycerol <-> H+ + NADH + D-Glyceraldehyde | cytosol | 1.1.1.1 | HFBJIN_01535 or HFBJIN_08875 or HFBJIN_09995 or HFBJIN_11365 or HFBJIN_12605 or HFBJIN_20295 | -
Glycerol:NADP+ oxidoreductase | NADP + Glycerol <-> H+ + NADPH + D-Glyceraldehyde | cytosol | 1.1.1.21, 1.1.1.139 | HFBJIN_09995 or HFBJIN_12605 or HFBJIN_20295 | -
Xylitol:NADP+ oxidoreductase | NADP + Xylitol <-> H+ + NADPH + Xylose | cytosol | 1.1.1.21, 1.1.1.139 | HFBJIN_09995 or HFBJIN_12605 or HFBJIN_20295 | -
L-Arabitol:NAD+ 1-oxidoreductase | NAD + L-Lyxitol <-> H+ + NADH + L-Arabinose | cytosol | 1.1.1.21, 1.1.1.139 | HFBJIN_09995 or HFBJIN_12605 or HFBJIN_20295 | -
L-Arabitol:NADP+ 1-oxidoreductase | NADP + L-Lyxitol <-> H+ + NADPH + L-Arabinose | cytosol | 1.1.1.21, 1.1.1.139 | HFBJIN_09995 or HFBJIN_12605 or HFBJIN_20295 | -
D-Glucitol:NADP+ 1-oxidoreductase | NADP + Sorbitol <-> H+ + NADPH + D-Glucose | cytosol | 1.1.1.21, 1.1.1.139 | HFBJIN_09995 or HFBJIN_12605 or HFBJIN_20295 | -
Propane-1,2-diol:NAD+ 1-oxidoreductase | NADP + 1,2-Propanediol <-> H+ + NADPH + Lactaldehyde | cytosol | 1.1.1.21, 1.1.1.139 | HFBJIN_09995 or HFBJIN_12605 or HFBJIN_20295 | -
Lactaldehyde:NAD+ 1-oxidoreductase | NAD + Lactaldehyde <-> H+ + NADH + 2-Oxopropanal | cytosol | 1.1.1.21, 1.1.1.139 | HFBJIN_09995 or HFBJIN_12605 or HFBJIN_20295 | -
(R)-Lactaldehyde:NAD+ oxidoreductase | NAD + D-Lactaldehyde <-> H+ + NADH + 2-Oxopropanal | cytosol | 1.1.1.21, 1.1.1.139 | HFBJIN_09995 or HFBJIN_12605 | -
indole-3-ethanol:NADP+ oxidoreductase | NADP + Tryptophol <-> H+ + NADPH + Indoleacetaldehyde | cytosol | 1.1.1.2 | HFBJIN_09995 or HFBJIN_12605 | -
6-Hydroxyhexanoate:NADP+ oxidoreductase | NADP + 6-Hydroxyhexanoate <-> H+ + NADPH + 6-Oxohexanoate | cytosol | 1.1.1.2 | HFBJIN_09995 or HFBJIN_12605 | -
Alditol:NAD+ 1-oxidoreductase | NAD + Alditol <-> H+ + NADH + Aldose | cytosol | 1.1.1.21, 1.1.1.139 | HFBJIN_09995 or HFBJIN_12605 or HFBJIN_20295 | -
Alditol:NADP+ 1-oxidoreductase | NADP + Alditol <-> H+ + NADPH + Aldose | cytosol | 1.1.1.21, 1.1.1.139 | HFBJIN_09995 or HFBJIN_12605 or HFBJIN_20295 | -
galactitol:NAD+ 1-oxidoreductase | H+ + NADH + Galactose <-> NAD + Dulcose | cytosol | 1.1.1.21, 1.1.1.139 | HFBJIN_09995 or HFBJIN_12605 or HFBJIN_20295 | -
galactitol:NADP+ 1-oxidoreductase | H+ + NADPH + Galactose <-> NADP + Dulcose | cytosol | 1.1.1.21, 1.1.1.139 | HFBJIN_09995 or HFBJIN_12605 or HFBJIN_20295 | -
galactitol:NAD+ 1-oxidoreductase | H+ + NADH + beta D-Galactose <-> NAD + Dulcose | cytosol | 1.1.1.21, 1.1.1.139 | HFBJIN_09995 or HFBJIN_12605 or HFBJIN_20295 | -
galactitol:NADP+ 1-oxidoreductase | H+ + NADPH + beta D-Galactose <-> NADP + Dulcose | cytosol | 1.1.1.21, 1.1.1.139 | HFBJIN_09995 or HFBJIN_12605 or HFBJIN_20295 | -
xylitol:NADP+ oxidoreductase | NADP + Xylitol <-> H+ + NADPH + alpha-D-Xylose | cytosol | 1.1.1.21, 1.1.1.139 | HFBJIN_09995 or HFBJIN_12605 or HFBJIN_20295 | -
xylitol:NADP+ oxidoreductase | NADP + Xylitol <-> H+ + NADPH + beta-D-Xylose | cytosol | 1.1.1.21, 1.1.1.139 | HFBJIN_09995 or HFBJIN_12605 or HFBJIN_20295 | -
L-Arabitol:NAD+ 1-oxidoreductase | NAD + L-Lyxitol <-> H+ + NADH + beta-L-Arabinose | cytosol | 1.1.1.21, 1.1.1.139 | HFBJIN_09995 or HFBJIN_12605 or HFBJIN_20295 | -
L-Arabitol:NADP+ 1-oxidoreductase | NADP + L-Lyxitol <-> H+ + NADPH + beta-L-Arabinose | cytosol | 1.1.1.21, 1.1.1.139 | HFBJIN_09995 or HFBJIN_12605 or HFBJIN_20295 | -
L-Arabitol:NAD+ 1-oxidoreductase | NAD + L-Lyxitol <-> H+ + NADH + alpha-L-Arabinose | cytosol | 1.1.1.21, 1.1.1.139 | HFBJIN_09995 or HFBJIN_12605 or HFBJIN_20295 | -
L-Arabitol:NADP+ 1-oxidoreductase | NADP + L-Lyxitol <-> H+ + NADPH + alpha-L-Arabinose | cytosol | 1.1.1.21, 1.1.1.139 | HFBJIN_09995 or HFBJIN_12605 or HFBJIN_20295 | -
Propane-1,2-diol:NAD+ 1-oxidoreductase | NADP + (2S)-propane-1,2-diol <-> H+ + NADPH + L-Lactaldehyde | cytosol | 1.1.1.21, 1.1.1.139 | HFBJIN_09995 or HFBJIN_12605 or HFBJIN_20295 | -
Propane-1,2-diol:NAD+ 1-oxidoreductase | NADP + (R)-1,2-Propanediol <-> H+ + NADPH + D-Lactaldehyde | cytosol | 1.1.1.21, 1.1.1.139 | HFBJIN_09995 or HFBJIN_12605 or HFBJIN_20295 | -